Porphyrin and chlorophyll metabolism in Liberibacter solanacearum (strain CLso-ZC1)
Subsystem of Path2Models BMID000000140591, a genome-scale metabolic model of Liberibacter solanacearum (strain CLso-ZC1). It holds 23 reactions and 22 genes.
The model assigns no subsystems; reactions are grouped by the KEGG pathway of their KEGG reaction, so a group may be only a fragment of its pathway. Arrows are two-way because the pipeline did not curate directions.

- H(+) + glycine + succinyl-CoA(5-) <-> CoA + CO(2) + 5-aminolevulinate in the intracellular. succinyl-CoA:glycine C-succinyltransferase (decarboxylating) (EC 2.3.1.37), encoded by hemA. KEGG R00830.
- H(+) + 2 H2O + porphobilinogen(1-) <-> 2 5-aminolevulinate in the intracellular. 5-aminolevulinate hydro-lyase (adding 5-aminolevulinate and cyclizing; porphobilinogen-forming) (EC 4.2.1.24), encoded by hemB or MetaCyc_GHHM_495_MONOMER. KEGG R00036.
- 5-aminolevulinate <-> (S)-4-amino-5-oxopentanoic acid zwitterion in the intracellular. (S)-4-Amino-5-oxopentanoate 4,5-aminomutase (EC 5.4.3.8), encoded by MetaCyc_GHHM_317_MONOMER. KEGG R02272.
- H(+) + NADPH + L-glutamyl-tRNA(Glu) <-> (S)-4-amino-5-oxopentanoic acid zwitterion + NADP(+) + tRNA(Glu) in the intracellular. L-glutamate-semialdehyde: NADP+ oxidoreductase(L-glutamyl-tRNA(Glu)-forming) (EC 1.2.1.70), no gene assigned. KEGG R04109.
- H2O + NADP(+) + 131-hydroxy-magnesium-protoporphyrin IX 13-monomethyl ester <-> H(+) + dioxygen + NADPH + magnesium-protoporphyrin IX 13-monomethyl ester in the intracellular. magnesium-protoporphyrin-IX 13-monomethyl ester,NADPH:oxygen oxidoreductase (hydroxylating) (EC 1.14.13.81), no gene assigned. KEGG R06265.
- S-adenosyl-L-homocysteine + magnesium-protoporphyrin IX 13-monomethyl ester <-> S-adenosyl-L-methionine + Mg-protoporphyrin in the intracellular. S-adenosyl-L-methionine:magnesium-protoporphyrin-IX O-methyltransferase (EC 2.1.1.11), no gene assigned. KEGG R04237.
- 2 CO(2) + 2 5'-deoxyadenosine + protoporphyrinogen(2-) + 2 L-methionine zwitterion <-> 2 S-adenosyl-L-methionine + coproporphyrinogen III(4-) in the intracellular. coproporphyrinogen-III:S-adenosyl-L-methionine oxidoreductase(decarboxylating) (EC 1.3.99.22), encoded by hemW or hemF or MetaCyc_GHHM_83_MONOMER or MetaCyc_GHHM_750_MONOMER. KEGG R06895.
- 2 H(+) + dioxygen + coproporphyrinogen III(4-) <-> 2 CO(2) + 2 H2O + protoporphyrinogen(2-) in the intracellular. Coproporphyrinogen:oxygen oxidoreductase(decarboxylating) (EC 1.3.3.3), encoded by hemF or hemW or MetaCyc_GHHM_83_MONOMER or MetaCyc_GHHM_750_MONOMER. KEGG R03220.
- 4 H(+) + uroporphyrinogen III(8-) <-> 4 CO(2) + coproporphyrinogen III(4-) in the intracellular. Uroporphyrinogen-III carboxy-lyase (EC 4.1.1.37), encoded by hemE or MetaCyc_GHHM_291_MONOMER. KEGG R03197.
- 4 H(+) + uroporphyrinogen I <-> 4 CO(2) + coproporphyrinogen I in the intracellular. Uroporphyrinogen I carboxy-lyase (EC 4.1.1.37), encoded by hemE or MetaCyc_GHHM_291_MONOMER. KEGG R04972.
- 3 hydrogen peroxide + Protoporphyrin <-> protoporphyrinogen(2-) + 3 dioxygen in the intracellular. protoporphyrinogen-IX:oxygen oxidoreductase (EC 1.3.3.4), encoded by MetaCyc_GHHM_997_MONOMER. KEGG R03222.
- 4 H(+) + 4 Fe(2+) + dioxygen <-> 4 Fe(3+) + 2 H2O in the intracellular. Fe(II):oxygen oxidoreductase (EC 1.16.3.1), encoded by CKC_RS00660 or MetaCyc_GHHM_140_MONOMER. KEGG R00078.
- 2 H2O + NADP(+) + 131-oxo-magnesium-protoporphyrin IX 13-monomethyl ester <-> H(+) + dioxygen + NADPH + 131-hydroxy-magnesium-protoporphyrin IX 13-monomethyl ester in the intracellular. magnesium-protoporphyrin-IX 13-monomethyl ester,NADPH:oxygen oxidoreductase (hydroxylating) (EC 1.14.13.81), no gene assigned. KEGG R06266.
- 2 H2O + NADP(+) + divinyl protochlorophyllide a <-> H(+) + dioxygen + NADPH + 131-oxo-magnesium-protoporphyrin IX 13-monomethyl ester in the intracellular. magnesium-protoporphyrin-IX 13-monomethyl ester,NADPH:oxygen oxidoreductase (hydroxylating) (EC 1.14.13.81), no gene assigned. KEGG R06267.
- H2O + ATP + Mg(2+) + Protoporphyrin <-> 3 H(+) + ADP + phosphate + Mg-protoporphyrin in the intracellular. Magnesium-protoporphyrin IX chelatase (EC 6.6.1.1), encoded by MetaCyc_GHHM_887_MONOMER. KEGG R03877.
- H(+) + NADPH + monovinyl protochlorophyllide a <-> NADP(+) + chlorophyllide a in the intracellular. Chlorophyllide-a:NADP+ 7,8-oxidoreductase (EC 1.3.1.33), no gene assigned. KEGG R03845.
- reduced ferredoxin + 2 ATP + chlorophyllide a <-> oxidized ferredoxin + 2 ADP + 2 phosphate + monovinyl protochlorophyllide a in the intracellular. ATP-dependent ferredoxin:protochlorophyllide-a 7,8-oxidoreductase (EC 1.3.7.7), no gene assigned. KEGG R06282.
- H(+) + NADPH + divinyl protochlorophyllide a <-> NADP(+) + monovinyl protochlorophyllide a in the intracellular. chlorophyllide-a:NADP+ oxidoreductase (EC 1.3.1.33, 1.3.1.75), no gene assigned. KEGG R06896.
- ATP + L-glutamate + tRNA(Glu) <-> diphosphate(3-) + AMP + L-glutamyl-tRNA(Glu) in the intracellular. L-glutamate:tRNA(Glu) ligase (AMP-forming) (EC 6.1.1.17, 6.1.1.24), encoded by gltX or MetaCyc_GHHM_866_MONOMER. KEGG R05578.
- H2O + heme b + Farnesyl diphosphate <-> diphosphate(3-) + ferroheme o in the intracellular. protoheme IX farnesyltransferase (EC 2.5.1.-), encoded by CKC_RS02110 or MetaCyc_GHHM_450_MONOMER. KEGG R07411.
- 2 H(+) + heme b <-> Fe(2+) + Protoporphyrin in the intracellular. protoheme ferro-lyase (protoporphyrin-forming) (EC 4.99.1.1), encoded by hemH or MetaCyc_GHHM_911_MONOMER. KEGG R00310.
- H2O + uroporphyrinogen III(8-) <-> preuroporphyrinogen(8-) in the intracellular. Hydroxymethylbilane hydro-lyase(cyclizing) (EC 4.2.1.75), encoded by CKC_RS03065. KEGG R03165.
- H2O + 4 porphobilinogen(1-) <-> 4 NH4(+) + preuroporphyrinogen(8-) in the intracellular. porphobilinogen:(4-[2-carboxyethyl]-3-[carboxymethyl]pyrrol-2-yl)methyltransferase (hydrolysing) (EC 2.5.1.61, 4.2.1.24, 4.3.1.8), encoded by hemC. KEGG R00084.